Cardiolipin Biosynthesis CL(22:5(4Z,7Z,10Z,13Z,16Z)/18:2(9Z,12Z)/22:5(4Z,7Z,10Z,13Z,16Z)/18:2(9Z,12Z)) (SMP0072355, PW073371)

Organism: Mus musculus
Category: Metabolic

Description:
Cardiolipin (CL) is an important component of the inner mitochondrial membrane where it constitutes about 20% of the total lipid composition. It is essential for the optimal function of numerous enzymes that are involved in mitochondrial energy metabolism (Wikipedia). Cardiolipin biosynthesis occurs mainly in the mitochondria, but there also exists an alternative synthesis route for CDP-diacylglycerol that takes place in the endoplasmic reticulum. This second route may supplement this pathway. All membrane-localized enzymes are coloured dark green in the image. First, dihydroxyacetone phosphate (or glycerone phosphate) from glycolysis is used by the cytosolic enzyme glycerol-3-phosphate dehydrogenase [NAD(+)] to synthesize sn-glycerol 3-phosphate. Second, the mitochondrial outer membrane enzyme glycerol-3-phosphate acyltransferase esterifies an acyl-group to the sn-1 position of sn-glycerol 3-phosphate to form 1-acyl-sn-glycerol 3-phosphate (lysophosphatidic acid or LPA). Third, the enzyme 1-acyl-sn-glycerol-3-phosphate acyltransferase converts LPA into phosphatidic acid (PA or 1,2-diacyl-sn-glycerol 3-phosphate) by esterifying an acyl-group to the sn-2 position of the glycerol backbone. PA is then transferred to the inner mitochondrial membrane to continue cardiolipin synthesis. Fourth, magnesium-dependent phosphatidate cytidylyltransferase catalyzes the conversion of PA into CDP-diacylglycerol. Fifth, CDP-diacylglycerol--glycerol-3-phosphate 3-phosphatidyltransferase synthesizes phosphatidylglycerophosphate (PGP). Sixth, phosphatidylglycerophosphatase and protein-tyrosine phosphatase dephosphorylates PGP to form phosphatidylglycerol (PG). Last, cardiolipin synthase catalyzes the synthesis of cardiolipin by transferring a phosphatidyl group from a second CDP-diacylglycerol to PG. It requires a divalent metal cation cofactor.

Steps:
1. NADH + Dihydroxyacetone phosphate + Hydrogen Ion => NAD + Glycerol 3-phosphate; catalyst: Glycerol-3-phosphate dehydrogenase [NAD(+)], cytoplasmic (Gpd1)
2. Osbondoyl-CoA + Glycerol 3-phosphate => Coenzyme A + LPA(22:5(4Z,7Z,10Z,13Z,16Z)/0:0); catalyst: Glycerol-3-phosphate acyltransferase 1, mitochondrial (Gpam)
3. Linoleoyl-CoA + LPA(22:5(4Z,7Z,10Z,13Z,16Z)/0:0) => PA(22:5(4Z,7Z,10Z,13Z,16Z)/18:2(9Z,12Z)) + Coenzyme A; catalyst: 1-acyl-sn-glycerol-3-phosphate acyltransferase epsilon (Agpat5)
4. Transport: PA(22:5(4Z,7Z,10Z,13Z,16Z)/18:2(9Z,12Z)) [Mitochondrial Outer Membrane] => PA(22:5(4Z,7Z,10Z,13Z,16Z)/18:2(9Z,12Z)) [Mitochondrial Inner Membrane]
5. PA(22:5(4Z,7Z,10Z,13Z,16Z)/18:2(9Z,12Z)) + Cytidine triphosphate => CDP-DG(22:5(4Z,7Z,10Z,13Z,16Z)/18:2(9Z,12Z)) + Pyrophosphate; catalyst: Phosphatidate cytidylyltransferase 2 (Cds2); EC 2.7.7.41
6. CDP-DG(22:5(4Z,7Z,10Z,13Z,16Z)/18:2(9Z,12Z)) + Glycerol 3-phosphate => Cytidine monophosphate + PGP(22:5(4Z,7Z,10Z,13Z,16Z)/18:2(9Z,12Z)); catalyst: CDP-diacylglycerol--glycerol-3-phosphate 3-phosphatidyltransferase, mitochondrial (Pgs1); EC 2.7.8.5
7. Water + PGP(22:5(4Z,7Z,10Z,13Z,16Z)/18:2(9Z,12Z)) => PG(22:5(4Z,7Z,10Z,13Z,16Z)/18:2(9Z,12Z)) + Phosphate; catalyst: Phosphatidylglycerophosphatase and protein-tyrosine phosphatase 1 (Ptpmt1)
8. CDP-DG(22:5(4Z,7Z,10Z,13Z,16Z)/18:2(9Z,12Z)) + PG(22:5(4Z,7Z,10Z,13Z,16Z)/18:2(9Z,12Z)) => CL(22:5(4Z,7Z,10Z,13Z,16Z)/18:2(9Z,12Z)/22:5(4Z,7Z,10Z,13Z,16Z)/18:2(9Z,12Z)) + Cytidine monophosphate; catalyst: Cardiolipin synthase (CMP-forming) (Crls1)

Linked pathways:
Glycolysis via Dihydroxyacetone phosphate

Proteins:
Glycerol-3-phosphate acyltransferase 1, mitochondrial (Gpam, Q61586); Phosphatidylglycerophosphatase and protein-tyrosine phosphatase 1 (Ptpmt1, Q66GT5); CDP-diacylglycerol--glycerol-3-phosphate 3-phosphatidyltransferase, mitochondrial (Pgs1, Q8BHF7); Phosphatidate cytidylyltransferase 2 (Cds2, Q99L43); 1-acyl-sn-glycerol-3-phosphate acyltransferase epsilon (Agpat5, Q9D1E8); Cardiolipin synthase (CMP-forming) (Crls1, Q80ZM8); Glycerol-3-phosphate dehydrogenase [NAD(+)], cytoplasmic (Gpd1, P13707)

Metabolites:
CDP-DG(22:5(4Z,7Z,10Z,13Z,16Z)/18:2(9Z,12Z)); CL(22:5(4Z,7Z,10Z,13Z,16Z)/18:2(9Z,12Z)/22:5(4Z,7Z,10Z,13Z,16Z)/18:2(9Z,12Z)); Coenzyme A; Cytidine monophosphate; Cytidine triphosphate; Dihydroxyacetone phosphate; Glycerol 3-phosphate; Hydrogen Ion; LPA(22:5(4Z,7Z,10Z,13Z,16Z)/0:0); Linoleoyl-CoA; NAD; NADH; Osbondoyl-CoA; PA(22:5(4Z,7Z,10Z,13Z,16Z)/18:2(9Z,12Z)); PG(22:5(4Z,7Z,10Z,13Z,16Z)/18:2(9Z,12Z)); PGP(22:5(4Z,7Z,10Z,13Z,16Z)/18:2(9Z,12Z)); Phosphate; Pyrophosphate; Water